Glycerophospholipid metabolism in Acinetobacter baumannii strain 470.2423
Subsystem of iCN718 strain model 470.2423, a genome-scale metabolic model of Acinetobacter baumannii strain 470.2423. It holds 24 reactions and 29 genes.

1. Glycerophosphodiester phosphodiesterase (Glycerophosphocholine) (GPDDA1), EC 3.1.4.2, 3.1.4.46
   Sn-Glycero-3-phosphocholine + H2O => Choline C5H14NO + Glycerol 3-phosphate + H+  (cytosol)
   Genes: ABAYE0604 or ABAYE0826

2. Glycerol-3-phosphate dehydrogenase (NADP) (G3PD2), EC 1.1.1.94
   Glycerol 3-phosphate + NADP+ => Dihydroxyacetone phosphate + H+ + NADPH  (cytosol)
   Genes: ABAYE1223

3. Glycerol-3-phosphate dehydrogenase (menaquinone-8) (G3PD6)
   Glycerol 3-phosphate + Menaquinone 8 <=> Dihydroxyacetone phosphate + Menaquinol 8  (cytosol)
   Genes: ABAYE0817

4. Glycerol 3 phosphate dehydrogenase  menaquinone 7 (G3PD4)
   Glycerol 3-phosphate + Menaquinone 7 C46H64O2 <=> Dihydroxyacetone phosphate + Menaquinol 7 C46H66O2  (cytosol)
   Genes: ABAYE0817

5. Glycerol 3 phosphate dehydrogenase  NAD (G3PD1ir), EC 1.1.1.8, 1.1.1.94
   Dihydroxyacetone phosphate + H+ + NADH => Glycerol 3-phosphate + NAD+  (cytosol)
   Genes: ABAYE1223

6. Glycerol-3-phosphate dehydrogenase (ubiquinone-8) (G3PD5)
   Glycerol 3-phosphate + Ubiquinone-8 => Dihydroxyacetone phosphate + Ubiquinol-8  (cytosol)
   Genes: ABAYE0817

7. Phosphatidylglycerol synthase (n-C16:0) (PGSA160), EC 2.7.8.5
   CDP-1,2-dihexadecanoylglycerol + Glycerol 3-phosphate <=> CMP C9H12N3O8P + H+ + Phosphatidylglycerophosphate (dihexadecanoyl, n-C16:0)  (cytosol)
   Genes: ABAYE3463

8. Phosphatidylserine syntase (n-C16:0) (PSSA160), EC 2.7.8.8
   CDP-1,2-dihexadecanoylglycerol + L-Serine <=> CMP C9H12N3O8P + H+ + Phosphatidylserine (dihexadecanoyl, n-C16:0)  (cytosol)
   Genes: ABAYE0470

9. CLS
   CDP-1,2-dihexadecanoylglycerol + Phosphatidylglycerol (dihexadecanoyl, n-C16:0) <=> Cardiolipin (tetrahexadecanoyl, n-C16:0) + CMP C9H12N3O8P  (cytosol)

10. Phosphatidylserine decarboxylase (n-C16:0) (PSD160), EC 4.1.1.65
   H+ + Phosphatidylserine (dihexadecanoyl, n-C16:0) => CO2 + Phosphatidylethanolamine (dihexadecanoyl, n-C16:0)  (cytosol)
   Genes: ABAYE0104

11. PEPHL
   Phosphatidylethanolamine (dihexadecanoyl, n-C16:0) <=> 2-Acyl-sn-glycero-3-phosphoethanolamine (n-C16:0) + 0.041 Beta hydroxy dodecanoic acid + 0.015 Decanoic acid + 0.048 Dodecanoic acid + 0.017 Heptadecanoic acid + 0.016 Heptadecenoic acid + 0.281 Hexadecanoic acid + 0.192 Hexadecenoic acid + 0.008 Octadecanoic acid + 0.375 Octadecenoic acid + 0.003 Pentadecanoic acid + 0.003 Tetradecanoic acid  (cytosol)
   Genes: ABAYE1646

12. G3POACTF
   0.041 Beta hydroxy dodecanoic acid + 0.015 Decanoyl acyl carrier protein + 0.048 Dodecanoyl-ACP + Glycerol 3-phosphate + 0.017 Heptadecanoyl-ACP + 0.016 Heptadecenoyl-ACP + 0.281 Hexanoyl acyl carrier protein + 0.192 Hexadecenoyl-ACP + 0.008 Octanoyl acyl carrier protein + 0.375 Octadecenoyl-ACP + 0.003 Pentadecanoyl-ACP + 0.003 Tetradecanoyl-ACP <=> 0.958 Acyl carrier protein + 1-acyl-sn-glycerol 3-phosphate  (cytosol)
   Genes: ABAYE0397

13. AGLPACTF
   1-acyl-sn-glycerol 3-phosphate + 0.041 Beta hydroxy dodecanoic acid + 0.015 Decanoyl acyl carrier protein + 0.048 Dodecanoyl-ACP + 0.017 Heptadecanoyl-ACP + 0.016 Heptadecenoyl-ACP + 0.281 Hexanoyl acyl carrier protein + 0.192 Hexadecenoyl-ACP + 0.008 Octanoyl acyl carrier protein + 0.375 Octadecenoyl-ACP + 0.003 Pentadecanoyl-ACP + 0.003 Tetradecanoyl-ACP <=> 0.958 Acyl carrier protein + 0.958 1,2-dihexadecanoyl-sn-glycerol 3-phosphate  (cytosol)
   Genes: ABAYE0497

14. CDP-diacylglycerol synthetase (n-C16:0) (DASYN160), EC 2.7.7.41
   CTP C9H12N3O14P3 + H+ + 1,2-dihexadecanoyl-sn-glycerol 3-phosphate <=> CDP-1,2-dihexadecanoylglycerol + Diphosphate  (cytosol)
   Genes: ABAYE1580

15. PLCE
   Phosphatidylethanolamine (dihexadecanoyl, n-C16:0) <=> 1,2-Diacyl-sn-glycerol (dihexadecanoyl, n-C16:0) + Ethanolamine phosphate  (cytosol)
   Genes: ABAYE1520 or ABAYE3825

16. Diacylglycerol kinase (n-C16:0) (DAGK160), EC 2.7.1.107
   1,2-Diacyl-sn-glycerol (dihexadecanoyl, n-C16:0) + ATP C10H12N5O13P3 => ADP C10H12N5O10P2 + H+ + 1,2-dihexadecanoyl-sn-glycerol 3-phosphate  (cytosol)
   Genes: ABAYE0824

17. PLCC
   Phosphatidylcholine(16:0/16:0) <=> 1,2-Diacyl-sn-glycerol (dihexadecanoyl, n-C16:0) + Choline phosphate  (cytosol)
   Genes: ABAYE1520 or ABAYE3825

18. PLCG
   Phosphatidylglycerol (dihexadecanoyl, n-C16:0) <=> 1,2-Diacyl-sn-glycerol (dihexadecanoyl, n-C16:0) + Glycerol 3-phosphate  (cytosol)
   Genes: ABAYE1520 or ABAYE3825

19. ACTF
   Acetyl-CoA + Glycerol 3-phosphate => 2-acyl-sn-glycerol 3-phosphate + CoA  (cytosol)
   Genes: ABAYE0497 or ABAYE0625 or ABAYE1513 or ABAYE1675 or ABAYE1715 or ABAYE2153 or ABAYE2367 or ABAYE2457 or ABAYE2483 or ABAYE3572 or ABAYE3588 or ABAYE3697

20. PSPHL
   Phosphatidylserine (dihexadecanoyl, n-C16:0) => 2-acyl-sn-glycero-3-phosphoserine + 0.041 Beta hydroxy dodecanoic acid + 0.015 Decanoic acid + 0.048 Dodecanoic acid + 0.017 Heptadecanoic acid + 0.016 Heptadecenoic acid + 0.281 Hexadecanoic acid + 0.192 Hexadecenoic acid + 0.008 Octadecanoic acid + 0.375 Octadecenoic acid + 0.003 Pentadecanoic acid + 0.003 Tetradecanoic acid  (cytosol)
   Genes: ABAYE1646

21. Phosphatidylglycerol phosphate phosphatase (n-C16:0) (PGPP160), EC 3.1.3.27
   H2O + Phosphatidylglycerophosphate (dihexadecanoyl, n-C16:0) => Phosphatidylglycerol (dihexadecanoyl, n-C16:0) + Phosphate  (cytosol)
   Genes: ABAYE0749 or ABAYE3269

22. Glycerophosphodiester phosphodiesterase (Glycerophosphoethanolamine) (GPDDA2), EC 3.1.4.2, 3.1.4.46
   Sn-Glycero-3-phosphoethanolamine + H2O => Ethanolamine + Glycerol 3-phosphate + H+  (cytosol)
   Genes: ABAYE0604 or ABAYE0826

23. Ethanolamine ammonia-lyase (ETHAAL), EC 4.3.1.7
   Ethanolamine => Acetaldehyde + Ammonium  (cytosol)
   Genes: ABAYE1457 and ABAYE1458

24. PCPHL
   Phosphatidylcholine(16:0/16:0) => 2-acyl-sn-glycero-3-phosphatidylcholine + 0.041 Beta hydroxy dodecanoic acid + 0.015 Decanoic acid + 0.048 Dodecanoic acid + 0.017 Heptadecanoic acid + 0.016 Heptadecenoic acid + 0.281 Hexadecanoic acid + 0.192 Hexadecenoic acid + 0.008 Octadecanoic acid + 0.375 Octadecenoic acid + 0.003 Pentadecanoic acid + 0.003 Tetradecanoic acid  (cytosol)
   Genes: ABAYE1646